Methane metabolism in Helicobacter pylori (strain B8)
Subsystem of Path2Models BMID000000141404, a genome-scale metabolic model of Helicobacter pylori (strain B8). It holds 20 reactions and 35 genes.
The model assigns no subsystems; reactions are grouped by the KEGG pathway of their KEGG reaction, so a group may be only a fragment of its pathway. Arrows are two-way because the pipeline did not curate directions.

1. D-fructose-1,6-bisphosphate D-glyceraldehyde-3-phosphate-lyase (glycerone-phosphate-forming), EC 4.1.2.13
   D-fructofuranose 1,6-bisphosphate(4-) <-> D-glyceraldehyde 3-phosphate + glycerone phosphate  (intracellular)
   Genes: HPB8_1390 or MetaCyc_GJAE_1414_MONOMER
   KEGG R01068, R01070

2. D-Fructose-1,6-bisphosphate 1-phosphohydrolase, EC 3.1.3.11
   H2O + D-fructofuranose 1,6-bisphosphate(4-) <-> beta-D-fructofuranose 6-phosphate(2-) + phosphate  (intracellular)
   Genes: HPB8_1688 or MetaCyc_GJAE_1721_MONOMER
   KEGG R00762, R04780

3. ATP:D-fructose-6-phosphate 1-phosphotransferase, EC 2.7.1.11
   H(+) + D-fructofuranose 1,6-bisphosphate(4-) + ADP <-> ATP + beta-D-fructofuranose 6-phosphate(2-)  (intracellular)
   Genes: HPB8_1688
   KEGG R00756, R04779

4. O-phospho-L-serine phosphohydrolase, EC 3.1.3.2, 3.1.3.26, 3.1.3.3, 3.1.3.8
   H2O + O-phospho-L-serine <-> L-serine + phosphate  (intracellular)
   Genes: HPB8_855 or MetaCyc_GJAE_876_MONOMER
   KEGG R00582

5. 5,10-Methylenetetrahydrofolate:glycine hydroxymethyltransferase, EC 2.1.2.1
   (6R)-5,10-methylenetetrahydrofolate + H2O + glycine <-> L-serine + (6S)-5,6,7,8-tetrahydrofolate  (intracellular)
   Genes: HPB8_1383 or MetaCyc_GJAE_1407_MONOMER
   KEGG R00945

6. 5,10-methylenetetrahydromethanopterin:glycine hydroxymethyltransferase, EC 2.1.2.-, 2.1.2.1
   H2O + glycine + 5,10-methylenetetrahydromethanopterin(3-) <-> L-serine + 5,6,7,8-tetrahydromethanopterin(3-)  (intracellular)
   Genes: HPB8_1383
   KEGG R09099

7. L-Serine:glyoxylate aminotransferase, EC 2.6.1.45
   L-serine + glyoxylate <-> glycine + 3-hydroxypyruvate  (intracellular)
   Genes: HPB8_1383
   KEGG R00588

8. acetyl-CoA:phosphate acetyltransferase, EC 2.3.1.8
   CoA + acetyl phosphate(2-) <-> acetyl-CoA(4-) + phosphate  (intracellular)
   Genes: HPB8_647 or MetaCyc_GJAE_667_MONOMER
   KEGG R00230

9. pyruvate:ferredoxin 2-oxidoreductase (CoA-acetylating), EC 1.2.7.-, 1.2.7.1
   H(+) + CO(2) + reduced ferredoxin + acetyl-CoA(4-) <-> CoA + oxidized ferredoxin + pyruvate  (intracellular)
   Genes: HPB8_393 or HPB8_394 or HPB8_395 or HPB8_396 or MetaCyc_GJAE_400_MONOMER or MetaCyc_GJAE_401_MONOMER or MetaCyc_GJAE_402_MONOMER or MetaCyc_GJAE_403_MONOMER
   KEGG R01196

10. ATP:pyruvate,water phosphotransferase, EC 2.7.9.2
   H2O + pyruvate + ATP <-> 2 H(+) + AMP + phosphoenolpyruvate + phosphate  (intracellular)
   Genes: HPB8_1446 or MetaCyc_GJAE_1470_MONOMER
   KEGG R00199

11. 2-phospho-D-glycerate hydro-lyase (phosphoenolpyruvate-forming), EC 4.2.1.11
   H2O + phosphoenolpyruvate <-> 2-phospho-D-glycerate  (intracellular)
   Genes: HPB8_1411 or MetaCyc_GJAE_1435_MONOMER
   KEGG R00658

12. 2-Phospho-D-glycerate 2,3-phosphomutase, EC 5.4.2.1, 5.4.2.4
   3-phospho-D-glycerate <-> 2-phospho-D-glycerate  (intracellular)
   Genes: HPB8_572 or MetaCyc_GJAE_588_MONOMER
   KEGG R01518

13. Acetate:CoA ligase (AMP-forming), EC 6.2.1.1
   diphosphate(3-) + AMP + acetyl-CoA(4-) <-> CoA + acetate + ATP  (intracellular)
   Genes: HPB8_1163 or MetaCyc_GJAE_1187_MONOMER
   KEGG R00235

14. ATP:acetate phosphotransferase, EC 2.7.2.1, 2.7.2.15
   acetyl phosphate(2-) + ADP <-> acetate + ATP  (intracellular)
   Genes: HPB8_648 or HPB8_649 or MetaCyc_GJAE_668_MONOMER or MetaCyc_GJAE_669_MONOMER or MetaCyc_GJAE_670_MONOMER
   KEGG R00315

15. methanol:NAD+ oxidoreductase, EC 1.1.1.244
   H(+) + NADH(2-) + formaldehyde <-> methanol + NAD(+)  (intracellular)
   Genes: HPB8_1087 or HPB8_1096
   KEGG R00605

16. Methanol:oxygen oxidereductase, EC 1.1.3.13
   hydrogen peroxide + formaldehyde <-> methanol + dioxygen  (intracellular)
   Genes: HPB8_1087 or HPB8_1096
   KEGG R00608

17. methanol:ferricytochrome-c oxidoreductase, EC 1.1.2.7
   2 H(+) + 2 ferrocytochrome c + formaldehyde <-> methanol + 2 ferricytochrome c  (intracellular)
   Genes: HPB8_1087 or HPB8_1096
   KEGG R01146

18. 3-Phospho-D-glycerate:NAD+ 2-oxidoreductase, EC 1.1.1.95
   H(+) + NADH(2-) + 3-phospho-hydroxypyruvate <-> 3-phospho-D-glycerate + NAD(+)  (intracellular)
   Genes: HPB8_448 or MetaCyc_GJAE_458_MONOMER
   KEGG R01513

19. (S)-malate:NAD+ oxidoreductase, EC 1.1.1.299, 1.1.1.37, 1.1.1.38
   H(+) + NADH(2-) + oxaloacetate <-> NAD(+) + (S)-malate  (intracellular)
   KEGG R00342

20. 3-Phosphoserine:2-oxoglutarate aminotransferase, EC 2.6.1.52
   2-oxoglutarate + O-phospho-L-serine <-> 3-phospho-hydroxypyruvate + L-glutamate  (intracellular)
   KEGG R04173

Genes: HPB8_1390, MetaCyc_GJAE_1414_MONOMER, HPB8_1411, MetaCyc_GJAE_1435_MONOMER, HPB8_572, MetaCyc_GJAE_588_MONOMER, HPB8_1688, MetaCyc_GJAE_1721_MONOMER, HPB8_393, HPB8_394, HPB8_395, HPB8_396, MetaCyc_GJAE_400_MONOMER, MetaCyc_GJAE_401_MONOMER, MetaCyc_GJAE_402_MONOMER, MetaCyc_GJAE_403_MONOMER, HPB8_1163, MetaCyc_GJAE_1187_MONOMER, HPB8_448, MetaCyc_GJAE_458_MONOMER, HPB8_855, MetaCyc_GJAE_876_MONOMER, HPB8_1383, MetaCyc_GJAE_1407_MONOMER, HPB8_647, MetaCyc_GJAE_667_MONOMER, HPB8_648, HPB8_649, MetaCyc_GJAE_668_MONOMER, MetaCyc_GJAE_669_MONOMER, MetaCyc_GJAE_670_MONOMER, HPB8_1446, MetaCyc_GJAE_1470_MONOMER, HPB8_1087, HPB8_1096